One subsystem of Path2Models BMID000000141939, a genome-scale metabolic model of Actinosynnema mirum (strain ATCC 29888 / DSM 43827 / NBRC 14064 / IMRU 3971): 15 reactions and 47 genes.
The model assigns no subsystems; reactions are grouped by the KEGG pathway of their KEGG reaction, so a group may be only a fragment of its pathway. Arrows are two-way because the pipeline did not curate directions.

reaction | equation | compartment | EC | gene rule | PMID
(S)-3-Hydroxybutanoyl-CoA hydro-lyase | H2O + crotonoyl-CoA(4-) <=> (S)-3-hydroxybutanoyl-CoA(4-) | intracellular | 4.2.1.-, 4.2.1.116, 4.2.1.17, 4.2.1.55 | Amir_3165 or Amir_4372 or Amir_5669 or Amir_6065 or Amir_6226 or Amir_6663 or MetaCyc_GH7R_806_MONOMER or MetaCyc_GH7R_1258_MONOMER or MetaCyc_GH7R_1797_MONOMER or MetaCyc_GH7R_1806_MONOMER or MetaCyc_GH7R_3212_MONOMER or MetaCyc_GH7R_5187_MONOMER or MetaCyc_GH7R_5347_MONOMER or MetaCyc_GH7R_5369_MONOMER or MetaCyc_GH7R_5378_MONOMER or MetaCyc_GH7R_6130_MONOMER or MetaCyc_GH7R_6192_MONOMER or MetaCyc_GH7R_6292_MONOMER or MetaCyc_GH7R_6734_MONOMER | -
(S)-3-Hydroxybutanoyl-CoA:NAD+ oxidoreductase | H(+) + NADH(2-) + acetoacetyl-CoA(4-) <=> (S)-3-hydroxybutanoyl-CoA(4-) + NAD(+) | intracellular | 1.1.1.157, 1.1.1.211, 1.1.1.35 | Amir_4372 or Amir_5669 or Amir_0610 or Amir_2073 or Amir_3185 or Amir_3279 | -
N6-(L-1,3-Dicarboxypropyl)-L-lysine:NAD+ oxidoreductase (L-lysine-forming) | H2O + L-saccharopine + NAD(+) <=> H(+) + NADH(2-) + 2-oxoglutarate + L-lysinium(1+) | intracellular | 1.5.1.7 | Amir_3541 | -
N6-(L-1,3-Dicarboxypropyl)-L-lysine:NADP+ oxidoreductase (L-lysine-forming) | H2O + L-saccharopine + NADP(+) <=> H(+) + 2-oxoglutarate + NADPH + L-lysinium(1+) | intracellular | 1.5.1.7, 1.5.1.8 | Amir_3541 | -
L-Lysine 2,3-aminomutase | L-lysinium(1+) <=> (3S)-3,6-diammoniohexanoate | intracellular | 5.4.3.2 | Amir_3716 or Amir_4485 or MetaCyc_GH7R_2738_MONOMER or MetaCyc_GH7R_3763_MONOMER or MetaCyc_GH7R_4539_MONOMER | -
(3S)-3,6-Diaminohexanoate 5,6-aminomutase | (3S)-3,6-diammoniohexanoate <=> (3S,5S)-3,5-diammoniohexanoate | intracellular | 5.4.3.3 | - | -
L-erythro-3,5-diaminohexanoate:NAD+ oxidoreductase (deaminating) | H(+) + NADH(2-) + NH4(+) + (5S)-5-amino-3-oxohexanoic acid zwitterion <=> (3S,5S)-3,5-diammoniohexanoate + H2O + NAD(+) | intracellular | 1.4.1.11, 1.4.1.- | - | -
4-Trimethylammoniobutanal:NAD+ 1-oxidoreductase | H2O + NAD(+) + 4-trimethylammoniobutanal <=> 2 H(+) + NADH(2-) + 4-(trimethylammonio)butanoate | intracellular | 1.2.1.3, 1.2.1.47 | Amir_1089 | -
Butanoyl-CoA:(acceptor) 2,3-oxidoreductase | H(+) + NADH(2-) + crotonoyl-CoA(4-) <=> butanoyl-CoA + NAD(+) | intracellular | 1.3.1.44, 1.3.8.1, 1.3.99.2 | Amir_1045 or Amir_1598 or Amir_3461 or Amir_5666 or MetaCyc_GH7R_3711_MONOMER | -
butanoyl-CoA:NADP+ 2,3-oxidoreductase | H(+) + crotonoyl-CoA(4-) + NADPH <=> butanoyl-CoA + NADP(+) | intracellular | 1.3.1.86 | - | -
L-lysine,NADPH:oxygen oxidoreductase (6-hydroxylating) | H2O + N(6)-hydroxy-L-lysine zwitterion + NADP(+) <=> dioxygen + NADPH + L-lysinium(1+) | intracellular | 1.14.13.59 | MetaCyc_GH7R_2705_MONOMER or MetaCyc_GH7R_4542_MONOMER or MetaCyc_GH7R_5121_MONOMER | -
N6-(L-1,3-Dicarboxypropyl)-L-lysine:NAD+ oxidoreductase | H2O + L-saccharopine + NAD(+) <=> H(+) + NADH(2-) + allysine zwitterion + L-glutamate | intracellular | 1.5.1.9 | MetaCyc_GH7R_1376_MONOMER or MetaCyc_GH7R_2014_MONOMER or MetaCyc_GH7R_3589_MONOMER | -
Acetyl-CoA:acetyl-CoA C-acetyltransferase | CoA + acetoacetyl-CoA(4-) <=> 2 acetyl-CoA(4-) | intracellular | 2.3.1.16, 2.3.1.9 | Amir_0699 or Amir_4371 or Amir_5668 or Amir_6104 or Amir_6972 | -
Glutaryl-CoA:dihydrolipoamide S-succinyltransferase | dihydrolipoylprotein + glutaryl-CoA(5-) <=> CoA + [Dihydrolipoyllysine-residue succinyltransferase] S-glutaryldihydrolipoyllysine | intracellular | 2.3.1.61 | Amir_1350 | -
L-3-Aminobutyryl-CoA ammonia-lyase | NH4(+) + crotonoyl-CoA(4-) <=> L-3-aminobutanoyl-CoA(3-) | intracellular | 4.3.1.14 | - | -

Subsystem: Lysine degradation